Butirosin and neomycin biosynthesis in Listeria monocytogenes serotype 1/2a str. 95-0093
Subsystem of 1196177.3 (emmamglass/PATHGENN), a genome-scale metabolic model of Listeria monocytogenes serotype 1/2a str. 95-0093. It holds 3 reactions and 5 genes.
The model file names no subsystems; reactions are grouped by the subsystem or pathway that their identifiers have in BiGG, VMH, KEGG or MetaCyc, so a group may be only a fragment of its pathway.
The model names genes by KEGG entries, such as lmr:LMR479A_0316. These are probably homologs, not this organism's own genes.

reaction | equation | compartment | EC | gene rule | PMID
R08911 | Butirosin B ⇌ Butirosin A | cytosol | 5.1.3.- | ag:BAE07069 | -
FMN reductase | NADPH + FMN + H+ ⇌ NADP + FMNH2 | cytosol | 1.5.1.-, 1.5.1.29, 1.5.1.38 | lmr:LMR479A_0316 or lmo:lmo2351 or lmn:LM5578_2314 or lmn:LM5578_1017 | -
FMNH2:NAD+ oxidoreductase | NAD + FMNH2 ⇌ NADH + FMN + H+ | cytosol | 1.5.1.-, 1.5.1.29, 1.5.1.39 | lmn:LM5578_2314 | -